One subsystem of blankName (saracardoso/Metabolic_Models), a genome-scale metabolic model of Homo sapiens: 28 reactions and 10 genes.

1. MAR02117, EC 1.14.13.-
   H+ + NADPH + O2 + vitamin D3 -> calcidiol + H2O + NADP+  (mitochondria)
   Genes: CYP2E1 or CYP27A1
   Evidence: PMID 7937829 Closed in the default model.

2. MAR02130, EC 1.14.13.-
   23s,25-dihydroxyvitamin D3 + H2O + NADP+ <-> calcidiol + H+ + NADPH + O2  (mitochondria)
   Genes: COQ6 or CYP2E1 or CYP4V2
   Evidence: PMID 11012668

3. MAR02138, EC 1.14.13.126
   calcidiol + H+ + NADPH + O2 -> (24R)-24,25-dihydroxycalciol + H2O + NADP+  (mitochondria)
   Genes: CYP24A1
   Evidence: PMID 12466393, 12485911 Closed in the default model.

4. MAR02140, EC 1.14.13.126
   (24R)-24,25-dihydroxycalciol + H+ + NADH + O2 -> calcitetrol + H2O + NAD+  (mitochondria)
   Genes: CYP24A1 Closed in the default model.

5. MAR02143, EC 1.14.13.-
   calcitetrol + H+ + NADPH + O2 -> 24-oxo-1alpha,25-dihydroxyvitamin D3 + 2 H2O + NADP+  (mitochondria)
   Genes: COQ6 or CYP2E1 or CYP4V2

6. MAR02145, EC 1.14.13.-
   24-oxo-1alpha,25-dihydroxyvitamin D3 + H+ + NADPH + O2 -> 24-oxo-1alpha,23,25-trihydroxyvitamin D3 + H2O + NADP+  (mitochondria)
   Genes: COQ6 or CYP2E1 or CYP4V2
   Evidence: PMID 11012668

7. MAR08006
   (24R)-24,25-dihydroxycalciol + H+ + NADPH + O2 -> calcitetrol + H2O + NADP+  (mitochondria) Closed in the default model.

8. RE1309M, EC 3.4.24.16
   (24R)-24,25-dihydroxycalciol + H+ + NADH + O2 -> 23S,25,26-trihydroxyvitamin D3 + H2O + NAD+  (mitochondria)
   Genes: CYP24A1
   Evidence: PMID 11012668 Closed in the default model.

9. MAR02134, EC 1.14.13.-
   23S,25,26-trihydroxyvitamin D3 + O2 -> 25-hydroxyvitamin D3-26,23-lactol + H2O2  (mitochondria)
   Genes: COQ6 or CYP2E1 or CYP4V2
   Evidence: PMID 11012668

10. MAR02136, EC 1.14.13.-
   25-hydroxyvitamin D3-26,23-lactol + O2 -> 25-hydroxyvitamin D3-26,23-lactone + H2O2  (mitochondria)
   Genes: COQ6 or CYP2E1 or CYP4V2
   Evidence: PMID 11012668

11. MAR08008
   calcidiol + H+ + NADPH + O2 -> calcitriol + H2O + NADP+  (mitochondria)
   Genes: LRP2 and CUBN and CYP27B1 and GC Closed in the default model.

12. MAR02132, EC 1.14.13.-
   23s,25-dihydroxyvitamin D3 + H+ + NADH + O2 -> 23S,25,26-trihydroxyvitamin D3 + H2O + NAD+  (mitochondria)
   Genes: COQ6 or CYP2E1 or CYP4V2
   Evidence: PMID 11012668

13. MAR07996, EC 1.14.13.15
   H+ + NADPH + O2 + vitamin D2 -> 25-hydroxyvitamin D2 + H2O + NADP+  (mitochondria)
   Genes: CYP27A1

14. MAR07999, EC 1.14.13.126
   25-hydroxyvitamin D2 + H+ + NADPH + O2 -> 24R,25-dihyoxyvitamin D2 + H2O + NADP+  (mitochondria)
   Genes: CYP24A1 Closed in the default model.

15. MAR08004
   25-hydroxyvitamin D2 + H+ + NADPH + O2 -> 1-alpha,25-dihydroxyvitamin D2 + H2O + NADP+  (mitochondria)
   Genes: LRP2 and CUBN and CYP27B1 and GC Closed in the default model.

16. MAR08011
   previtamin D3 -> provitamin D3  (cytosol) Closed in the default model.

17. MAR02114
   provitamin D3 -> vitamin D3  (cytosol)

18. MAR02115, EC 1.14.13.159
   H+ + NADPH + O2 + vitamin D3 -> calcidiol + H2O + NADP+  (cytosol)
   Genes: CYP2R1
   Evidence: PMID 15465040, 7937829

19. MAR02118, EC 1.14.13.13
   calcidiol + H+ + NADPH + O2 -> calcitriol + H2O + NADP+  (cytosol)
   Genes: LRP2 and CUBN and CYP27B1 and GC
   Evidence: PMID 11856765, 12855575 Closed in the default model.

20. MAR02129, EC 1.14.13.-
   calcidiol + H+ + NADPH + O2 -> 23s,25-dihydroxyvitamin D3 + H2O + NADP+  (cytosol)
   Genes: COQ6 or CYP2E1 or CYP4V2
   Evidence: PMID 11012668

21. MAR02131, EC 1.14.13.-
   23s,25-dihydroxyvitamin D3 + H+ + NADH + O2 -> 23S,25,26-trihydroxyvitamin D3 + H2O + NAD+  (cytosol)
   Genes: COQ6 or CYP2E1 or CYP4V2
   Evidence: PMID 11012668

22. MAR02133, EC 1.14.13.-
   23S,25,26-trihydroxyvitamin D3 + O2 -> 25-hydroxyvitamin D3-26,23-lactol + H2O2  (cytosol)
   Genes: COQ6 or CYP2E1 or CYP4V2
   Evidence: PMID 11012668

23. MAR02135, EC 1.14.13.-
   25-hydroxyvitamin D3-26,23-lactol + O2 -> 25-hydroxyvitamin D3-26,23-lactone + H2O2  (cytosol)
   Genes: COQ6 or CYP2E1 or CYP4V2
   Evidence: PMID 11012668

24. MAR02137, EC 1.14.13.126
   calcidiol + H+ + NADPH + O2 -> (24R)-24,25-dihydroxycalciol + H2O + NADP+  (cytosol)
   Genes: CYP24A1
   Evidence: PMID 12466393, 12485911

25. MAR02139, EC 1.14.13.126
   (24R)-24,25-dihydroxycalciol + H+ + NADH + O2 -> calcitetrol + H2O + NAD+  (cytosol)
   Genes: CYP24A1

26. MAR02142, EC 1.14.13.-
   calcitetrol + H+ + NADPH + O2 -> 24-oxo-1alpha,25-dihydroxyvitamin D3 + 2 H2O + NADP+  (cytosol)
   Genes: COQ6 or CYP2E1 or CYP4V2

27. MAR02144, EC 1.14.13.-
   24-oxo-1alpha,25-dihydroxyvitamin D3 + H+ + NADPH + O2 -> 24-oxo-1alpha,23,25-trihydroxyvitamin D3 + H2O + NADP+  (cytosol)
   Genes: COQ6 or CYP2E1 or CYP4V2
   Evidence: PMID 11012668

28. MAR08014
   previtamin D3 -> vitamin D3  (cytosol) Closed in the default model.

Genes: CYP2R1, CYP2E1, CYP27A1, LRP2, CUBN, CYP27B1, GC, COQ6, CYP4V2, CYP24A1

Subsystem: Vitamin D metabolism